# Nicotinate and nicotinamide metabolism - Sporosarcina sp. ANT_H38
KEGG pathway spoh00760
Organism: Sporosarcina sp. ANT_H38 (Prokaryotes > Bacteria > Bacilli > Sporosarcina)
Derived from the reference map by orthology, which does not show that the pathway is active here.
Only part of this genome's gene assignments is listed here.
Class: Metabolism > Metabolism of cofactors and vitamins

[Reactions]
  Deamino-NAD+ => NAD+. ATP + Deamino-NAD+ + Ammonia <=> AMP + Diphosphate + NAD+ (R00189, EC 6.3.1.5). Catalysed by NAD+ synthase: nadE (GGGNBK_20985).
  Succinate semialdehyde => Succinate. Succinate semialdehyde + NAD+ + H2O <=> Succinate + NADH + H+ (R00713, EC 1.2.1.16). Catalysed by succinate-semialdehyde dehydrogenase / glutarate-semialdehyde dehydrogenase: adhE (GGGNBK_09335).
  Succinate semialdehyde => Succinate. Succinate semialdehyde + NADP+ + H2O <=> Succinate + NADPH + H+ (R00714, EC 1.2.1.16, 1.2.1.79). Catalysed by succinate-semialdehyde dehydrogenase / glutarate-semialdehyde dehydrogenase: adhE.
  Nicotinate D-ribonucleotide <=> Nicotinate. Nicotinate D-ribonucleotide + Diphosphate + ADP + Orthophosphate <=> Nicotinate + 5-Phospho-alpha-D-ribose 1-diphosphate + ATP + H2O + H+ (R01724, EC 6.3.4.21). Catalysed by nicotinate phosphoribosyltransferase: pncB (GGGNBK_19355), pncB (GGGNBK_20990).
  Nicotinate D-ribonucleoside <=> Nicotinate. Nicotinate D-ribonucleoside + Orthophosphate <=> Nicotinate + alpha-D-Ribose 1-phosphate + H+ (R02295, EC 2.4.2.1). Catalysed by purine-nucleoside phosphorylase: xapA (GGGNBK_02235); purine-nucleoside phosphorylase: deoD (GGGNBK_04535), deoD (GGGNBK_11510).
  NAD+ => NADP+. ATP + NAD+ <=> ADP + NADP+ (R00104, EC 2.7.1.23). Catalysed by NAD+ kinase: nadK (GGGNBK_06680), nadK (GGGNBK_15785).
  Nicotinamide-beta-riboside <=> Nicotinamide. Nicotinamide-beta-riboside + Orthophosphate <=> Nicotinamide + alpha-D-Ribose 1-phosphate (R02294, EC 2.4.2.1). Catalysed by purine-nucleoside phosphorylase: xapA; purine-nucleoside phosphorylase: deoD.
